1260222.3 (emmamglass/PATHGENN): Lipoic acid metabolism
Organism: Chlamydia trachomatis IU824
3 reactions and 3 genes.
The model file names no subsystems; reactions are grouped by the subsystem or pathway that their identifiers have in BiGG, VMH, KEGG or MetaCyc, so a group may be only a fragment of its pathway.
Identifiers like ctrd:SOTOND1_00295 are KEGG genes, often of other species, which seem to stand in for this genome's matching genes.

1. ATP:lipoate adenylyltransferase (rxn15699_c), EC 2.7.7.63
   (R)-Lipoic acid + ATP => PPi + Lipoyl-AMP  (cytosol)
   Genes: ctrd:SOTOND1_00295 or ctr:CT_499

2. rxn07585 (rxn07585_c), EC 2.7.7.63
   Lipoyl-AMP + Apoprotein <=> Protein N6-(lipoyl)lysine + AMP + 2 H+  (cytosol)
   Genes: ctrd:SOTOND1_00295 or ctr:CT_499

3. octanoyl-[acp]:protein N6-octanoyltransferase (rxn07580_c), EC 2.3.1.181
   Apoprotein + Octanoyl-ACP <=> Protein N6-(octanoyl)lysine + H+ + ACP  (cytosol)
   Genes: pcre:NCTC12858_00622